# Carbon metabolism - Paracoccus sediminicola
KEGG pathway pdim01200
Organism: Paracoccus sediminicola (Prokaryotes > Bacteria > Alphaproteobacteria > Paracoccus)
The steps and any description are KEGG's general ones. This genome's genes are matched to them by orthology.
Only part of this genome's gene assignments is listed here.
Class: Pathway map

Pentose phosphate pathway (Pentose phosphate cycle) (module M00004, complete in this genome)
(1) beta-D-Glucose 6-phosphate => D-Glucono-1,5-lactone 6-phosphate. beta-D-Glucose 6-phosphate + NADP+ <=> D-Glucono-1,5-lactone 6-phosphate + NADPH + H+ (R02736, EC 1.1.1.363, 1.1.1.49). Catalysed by glucose-6-phosphate 1-dehydrogenase: zwf (PAF18_07800). Alternatively: beta-D-Glucose 6-phosphate + NAD+ <=> D-Glucono-1,5-lactone 6-phosphate + NADH + H+ (R10907, EC 1.1.1.363). Catalysed by glucose-6-phosphate 1-dehydrogenase: zwf.
(2) D-Glucono-1,5-lactone 6-phosphate => 6-Phospho-D-gluconate. D-Glucono-1,5-lactone 6-phosphate + H2O <=> 6-Phospho-D-gluconate (R02035, EC 3.1.1.31). Catalysed by 6-phosphogluconolactonase: pgl (PAF18_07795).
(3) 6-Phospho-D-gluconate => D-Ribulose 5-phosphate. 6-Phospho-D-gluconate + NADP+ <=> D-Ribulose 5-phosphate + CO2 + NADPH + H+ (R01528, EC 1.1.1.44). Catalysed by 6-phosphogluconate dehydrogenase: gndA (PAF18_01005). Alternatively: 6-Phospho-D-gluconate + NAD+ <=> D-Ribulose 5-phosphate + CO2 + NADH + H+ (R10221, EC 1.1.1.343). Catalysed by 6-phosphogluconate dehydrogenase: gndA.
(4) D-Ribulose 5-phosphate <=> D-Xylulose 5-phosphate (R01529, EC 5.1.3.1). Catalysed by ribulose-phosphate 3-epimerase: rpe (PAF18_00400).
(5) From the product of step 3: D-Ribulose 5-phosphate <=> D-Ribose 5-phosphate. D-Ribose 5-phosphate <=> D-Ribulose 5-phosphate (R01056, EC 5.3.1.6). Catalysed by ribose 5-phosphate isomerase A: rpiA (PAF18_06945).
(6) D-Ribose 5-phosphate + D-Xylulose 5-phosphate <=> Sedoheptulose 7-phosphate + D-Glyceraldehyde 3-phosphate. Sedoheptulose 7-phosphate + D-Glyceraldehyde 3-phosphate <=> D-Ribose 5-phosphate + D-Xylulose 5-phosphate (R01641, EC 2.2.1.1). Catalysed by transketolase: tkt (PAF18_03795).
(7) Sedoheptulose 7-phosphate + D-Glyceraldehyde 3-phosphate <=> D-Erythrose 4-phosphate + D-Fructose 6-phosphate (R08575, EC 2.2.1.2). Catalysed by transaldolase: fsa (PAF18_01450).
(8) D-Erythrose 4-phosphate + D-Xylulose 5-phosphate <=> D-Fructose 6-phosphate + D-Glyceraldehyde 3-phosphate. D-Fructose 6-phosphate + D-Glyceraldehyde 3-phosphate <=> D-Erythrose 4-phosphate + D-Xylulose 5-phosphate (R01067, EC 2.2.1.1). Catalysed by transketolase: tkt.
(9) D-Fructose 6-phosphate <=> alpha-D-Glucose 6-phosphate. alpha-D-Glucose 6-phosphate <=> D-Fructose 6-phosphate (R13199, EC 5.3.1.9). Catalysed by glucose-6-phosphate isomerase: pgi (PAF18_07790).
(10) alpha-D-Glucose 6-phosphate <=> beta-D-Glucose 6-phosphate (R02739, EC 5.3.1.9). Catalysed by glucose-6-phosphate isomerase: pgi.

Glycolysis (Embden-Meyerhof pathway), glucose => pyruvate (module M00001, complete in this genome)
(1) alpha-D-Glucose => alpha-D-Glucose 6-phosphate. ATP + alpha-D-Glucose <=> ADP + alpha-D-Glucose 6-phosphate (R01786, EC 2.7.1.2). Catalysed by glucokinase: PAF18_12795.
(2) alpha-D-Glucose 6-phosphate <=> D-Fructose 6-phosphate. Reaction R13199 (pgi), as in step 9 of module M00004.
(3) D-Fructose 6-phosphate => D-Fructose 1,6-bisphosphate. ATP + D-Fructose 6-phosphate <=> ADP + D-Fructose 1,6-bisphosphate (R00756, EC 2.7.1.11). Catalysed by 6-phosphofructokinase 2: PAF18_10165.
(4) D-Fructose 1,6-bisphosphate <=> Glycerone phosphate + D-Glyceraldehyde 3-phosphate (R01068, EC 4.1.2.13). Catalysed by fructose-bisphosphate aldolase, class I: PAF18_07355.
(5) Glycerone phosphate <=> D-Glyceraldehyde 3-phosphate. D-Glyceraldehyde 3-phosphate <=> Glycerone phosphate (R01015, EC 5.3.1.1). Catalysed by triosephosphate isomerase (TIM): tpiA (PAF18_03430).
(6) D-Glyceraldehyde 3-phosphate <=> 3-Phospho-D-glyceroyl phosphate. D-Glyceraldehyde 3-phosphate + Orthophosphate + NAD+ <=> 3-Phospho-D-glyceroyl phosphate + NADH + H+ (R01061, EC 1.2.1.12). Catalysed by glyceraldehyde 3-phosphate dehydrogenase (phosphorylating): gap (PAF18_08790).
(7) 3-Phospho-D-glyceroyl phosphate <=> 3-Phospho-D-glycerate. ATP + 3-Phospho-D-glycerate <=> ADP + 3-Phospho-D-glyceroyl phosphate (R01512, EC 2.7.2.3). Catalysed by phosphoglycerate kinase: PAF18_07395.
(8) 3-Phospho-D-glycerate <=> 2-Phospho-D-glycerate. 2-Phospho-D-glycerate <=> 3-Phospho-D-glycerate (R01518, EC 5.4.2.12). Catalysed by 2,3-bisphosphoglycerate-independent phosphoglycerate mutase: gpmI (PAF18_02010).
(9) 2-Phospho-D-glycerate <=> Phosphoenolpyruvate. 2-Phospho-D-glycerate <=> Phosphoenolpyruvate + H2O (R00658, EC 4.2.1.11). Catalysed by enolase 1/2/3: eno (PAF18_05000).
(10) Phosphoenolpyruvate => Pyruvate. ATP + Pyruvate <=> ADP + Phosphoenolpyruvate (R00200, EC 2.7.1.40). Catalysed by pyruvate kinase: pyk (PAF18_01285).

Citrate cycle, second carbon oxidation, 2-oxoglutarate => oxaloacetate (module M00011, complete in this genome)
(1) 2-Oxoglutarate + Enzyme N6-(lipoyl)lysine => [Dihydrolipoyllysine-residue succinyltransferase] S-succinyldihydrolipoyllysine. Reaction R00621 then R03316 or R01700.
(2) [Dihydrolipoyllysine-residue succinyltransferase] S-succinyldihydrolipoyllysine => Succinyl-CoA + Enzyme N6-(dihydrolipoyl)lysine. Succinyl-CoA + Enzyme N6-(dihydrolipoyl)lysine <=> CoA + [Dihydrolipoyllysine-residue succinyltransferase] S-succinyldihydrolipoyllysine (R02570, EC 2.3.1.61). Catalysed by 2-oxoglutarate dehydrogenase E2 component (dihydrolipoamide succinyltransferase): odhB (PAF18_07605).
(3) Enzyme N6-(dihydrolipoyl)lysine => Enzyme N6-(lipoyl)lysine. Enzyme N6-(dihydrolipoyl)lysine + NAD+ <=> Enzyme N6-(lipoyl)lysine + NADH + H+ (R07618, EC 1.8.1.4). Catalysed by dihydrolipoyl dehydrogenase: lpdA (PAF18_01400), lpdA (PAF18_07765).
(4) Succinyl-CoA <=> Succinate. ATP + Succinate + CoA <=> ADP + Orthophosphate + Succinyl-CoA (R00405, EC 6.2.1.5). Catalysed by succinyl-CoA synthetase alpha subunit: sucD (PAF18_07590); succinyl-CoA synthetase beta subunit: sucC (PAF18_07585).
(5) Succinate <=> Fumarate. Quinone + Succinate <=> Hydroquinone + Fumarate (R02164, EC 1.3.5.1). Catalysed by succinate dehydrogenase flavoprotein subunit: sdhA (PAF18_07545); succinate dehydrogenase iron-sulfur subunit: PAF18_07530; succinate dehydrogenase cytochrome b subunit: sdhC (PAF18_07555).
(6) Fumarate <=> (S)-Malate. (S)-Malate <=> Fumarate + H2O (R01082, EC 4.2.1.2). Catalysed by fumarate hydratase, class II: fumC (PAF18_08740).
(7) (S)-Malate <=> Oxaloacetate. (S)-Malate + NAD+ <=> Oxaloacetate + NADH + H+ (R00342, EC 1.1.1.37). Catalysed by malate dehydrogenase: mdh (PAF18_07580).

Entner-Doudoroff pathway, glucose-6P => glyceraldehyde-3P + pyruvate (module M00008, complete in this genome)
(1) beta-D-Glucose 6-phosphate => D-Glucono-1,5-lactone 6-phosphate. Reaction R02736 (zwf), as in step 1 of module M00004.
(2) D-Glucono-1,5-lactone 6-phosphate => 6-Phospho-D-gluconate. Reaction R02035 (pgl), as in step 2 of module M00004.
(3) 6-Phospho-D-gluconate => 2-Dehydro-3-deoxy-6-phospho-D-gluconate. 6-Phospho-D-gluconate <=> 2-Dehydro-3-deoxy-6-phospho-D-gluconate + H2O (R02036, EC 4.2.1.12). Catalysed by phosphogluconate dehydratase: edd (PAF18_07815).
(4) 2-Dehydro-3-deoxy-6-phospho-D-gluconate <=> D-Glyceraldehyde 3-phosphate + Pyruvate (R05605, EC 4.1.2.14). Catalysed by 2-dehydro-3-deoxyphosphogluconate aldolase / (4S)-4-hydroxy-2-oxoglutarate aldolase: eda (PAF18_07780).

Glycine cleavage system (module M00621, complete in this genome)
(1) Glycine + Lipoylprotein <=> [Protein]-S8-aminomethyldihydrolipoyllysine + CO2 (R03425, EC 1.4.4.2). Catalysed by glycine cleavage system P protein (glycine dehydrogenase): gcvP (PAF18_13765).
(2) [Protein]-S8-aminomethyldihydrolipoyllysine + Tetrahydrofolate <=> Dihydrolipoylprotein + 5,10-Methylenetetrahydrofolate + Ammonia (R04125, EC 2.1.2.10). Catalysed by glycine cleavage system T protein (aminomethyltransferase): gcvT (PAF18_13755).
(3) Dihydrolipoylprotein => Lipoylprotein. Dihydrolipoylprotein + NAD+ <=> Lipoylprotein + NADH + H+ (R03815, EC 1.8.1.4). Catalysed by dihydrolipoyl dehydrogenase: lpdA.
(4) From the substrate of step 2: Glycine + Tetrahydrofolate => Ammonia + 5,10-Methylenetetrahydrofolate. Glycine + Tetrahydrofolate + NAD+ <=> 5,10-Methylenetetrahydrofolate + Ammonia + CO2 + NADH + H+ (R01221, EC 1.4.1.27). Catalysed by glycine cleavage system P protein (glycine dehydrogenase): gcvP; dihydrolipoyl dehydrogenase: lpdA; glycine cleavage system T protein (aminomethyltransferase): gcvT; glycine cleavage system H protein: gcvH (PAF18_13760).

Glyoxylate cycle (module M00012, complete in this genome)
(1) Acetyl-CoA + Oxaloacetate <=> Citrate. Citrate + CoA <=> Acetyl-CoA + H2O + Oxaloacetate (R00351, EC 2.3.3.1, 2.3.3.5). Catalysed by citrate synthase: gltA (PAF18_04585); 2-methylcitrate synthase: prpC (PAF18_10530).
(2) Citrate => cis-Aconitate. Citrate <=> cis-Aconitate + H2O (R01325, EC 4.2.1.3). Catalysed by aconitate hydratase A / 2-methylisocitrate dehydratase: acnA (PAF18_01045).
(3) cis-Aconitate => Isocitrate. Isocitrate <=> cis-Aconitate + H2O (R01900, EC 4.2.1.3). Catalysed by aconitate hydratase A / 2-methylisocitrate dehydratase: acnA.
(4) Isocitrate => Glyoxylate. Reaction R00479.
(5) Acetyl-CoA + Glyoxylate <=> (S)-Malate. (S)-Malate + CoA <=> Acetyl-CoA + H2O + Glyoxylate (R00472, EC 2.3.3.9). Catalysed by malate synthase: PAF18_14565.
(6) (S)-Malate <=> Oxaloacetate. Reaction R00342 (mdh), as in step 7 of module M00011.

Reductive pentose phosphate cycle (Calvin cycle) (module M00165, partly present)
(1) CO2 + D-Ribulose 1,5-bisphosphate => 3-Phospho-D-glycerate. Reaction R00024.
(2) 3-Phospho-D-glycerate <=> 3-Phospho-D-glyceroyl phosphate. Reaction R01512 (PAF18_07395), as in step 7 of module M00001.
(3) 3-Phospho-D-glyceroyl phosphate <=> D-Glyceraldehyde 3-phosphate. Reaction R01061 (gap), as in step 6 of module M00001.
(4) D-Glyceraldehyde 3-phosphate <=> Glycerone phosphate. Reaction R01015 (tpiA), as in step 5 of module M00001.
(5) D-Glyceraldehyde 3-phosphate + Glycerone phosphate <=> D-Fructose 1,6-bisphosphate. Reaction R01068 (PAF18_07355), as in step 4 of module M00001.
(6) D-Fructose 1,6-bisphosphate => D-Fructose 6-phosphate. D-Fructose 1,6-bisphosphate + H2O <=> D-Fructose 6-phosphate + Orthophosphate (R00762, EC 3.1.3.11). Catalysed by fructose-1,6-bisphosphatase II / sedoheptulose-1,7-bisphosphatase: glpX (PAF18_05320).
(7) D-Fructose 6-phosphate + D-Glyceraldehyde 3-phosphate <=> D-Erythrose 4-phosphate + D-Xylulose 5-phosphate. Reaction R01067 (tkt), as in step 8 of module M00004.
(8) D-Erythrose 4-phosphate + Glycerone phosphate => Sedoheptulose 1,7-bisphosphate. Sedoheptulose 1,7-bisphosphate <=> Glycerone phosphate + D-Erythrose 4-phosphate (R01829, EC 4.1.2.13). Catalysed by fructose-bisphosphate aldolase, class I: PAF18_07355.
(9) From the product of step 7: D-Erythrose 4-phosphate + D-Fructose 6-phosphate <=> Sedoheptulose 7-phosphate + D-Glyceraldehyde 3-phosphate. Reaction R08575 (fsa), as in step 7 of module M00004.
(10) From the product of step 8: Sedoheptulose 1,7-bisphosphate => Sedoheptulose 7-phosphate. Sedoheptulose 1,7-bisphosphate + H2O <=> Sedoheptulose 7-phosphate + Orthophosphate (R01845, EC 3.1.3.11, 3.1.3.37). Catalysed by fructose-1,6-bisphosphatase II / sedoheptulose-1,7-bisphosphatase: glpX.
(11) Sedoheptulose 7-phosphate + D-Glyceraldehyde 3-phosphate <=> D-Ribose 5-phosphate + D-Xylulose 5-phosphate. Reaction R01641 (tkt), as in step 6 of module M00004.
(12) D-Ribose 5-phosphate <=> D-Ribulose 5-phosphate. Reaction R01056 (rpiA), as in step 5 of module M00004.
(13) From the product of step 11: D-Xylulose 5-phosphate <=> D-Ribulose 5-phosphate. Reaction R01529 (rpe), as in step 4 of module M00004.
(14) D-Ribulose 5-phosphate => D-Ribulose 1,5-bisphosphate. Reaction R01523.

Serine biosynthesis, glycerate-3P => serine (module M00020, partly present)
(1) 3-Phospho-D-glycerate => 3-Phosphonooxypyruvate. 3-Phospho-D-glycerate + NAD+ <=> 3-Phosphonooxypyruvate + NADH + H+ (R01513, EC 1.1.1.95). Catalysed by D-3-phosphoglycerate dehydrogenase / 2-oxoglutarate reductase: serA (PAF18_10965).
(2) 3-Phosphonooxypyruvate => O-Phospho-L-serine. Reaction R04173.
(3) O-Phospho-L-serine => L-Serine. O-Phospho-L-serine + H2O <=> L-Serine + Orthophosphate (R00582, EC 3.1.3.3). Catalysed by phosphoserine phosphatase: serB (PAF18_13265).

Further reactions
Acetyl-CoA => Malonyl-CoA. ATP + Acetyl-CoA + HCO3- <=> ADP + Orthophosphate + Malonyl-CoA (R00742, EC 6.4.1.2). Catalysed by acetyl-CoA carboxylase, biotin carboxylase subunit: accC (PAF18_10480); acetyl-CoA carboxylase carboxyl transferase subunit alpha: PAF18_00605; acetyl-CoA carboxylase carboxyl transferase subunit beta: accD (PAF18_01345); acetyl-CoA carboxylase biotin carboxyl carrier protein: accB (PAF18_10475).
Crotonoyl-CoA <=> (S)-3-Hydroxybutanoyl-CoA. (S)-3-Hydroxybutanoyl-CoA <=> Crotonoyl-CoA + H2O (R03026, EC 4.2.1.150). Catalysed by short-chain-enoyl-CoA hydratase: PAF18_15575.
Acetoacetyl-CoA <=> Acetyl-CoA. 2 Acetyl-CoA <=> CoA + Acetoacetyl-CoA (R00238, EC 2.3.1.9). Catalysed by acetyl-CoA C-acetyltransferase: PAF18_10745, PAF18_14750.
Acetoacetyl-CoA <=> (R)-3-Hydroxybutanoyl-CoA. (R)-3-Hydroxybutanoyl-CoA + NADP+ <=> Acetoacetyl-CoA + NADPH + H+ (R01977, EC 1.1.1.36). Catalysed by acetoacetyl-CoA reductase: phbB (PAF18_10750).
Hydrogen peroxide => Oxygen. 2 Hydrogen peroxide <=> Oxygen + 2 H2O (R00009, EC 1.11.1.6). Catalysed by catalase: PAF18_16035.
Glyoxylate + L-Glutamate => 2-Oxoglutarate + Glycine. Glycine + 2-Oxoglutarate <=> Glyoxylate + L-Glutamate (R00372, EC 2.6.1.44). Catalysed by alanine-glyoxylate transaminase / serine-glyoxylate transaminase / serine-pyruvate transaminase: PAF18_02870.
Glyoxylate => Glycine. L-Alanine + Glyoxylate <=> Pyruvate + Glycine (R00369, EC 2.6.1.44). Catalysed by alanine-glyoxylate transaminase / serine-glyoxylate transaminase / serine-pyruvate transaminase: PAF18_02870.
L-Serine + Glyoxylate <=> Hydroxypyruvate + Glycine (R00588, EC 2.6.1.45). Catalysed by alanine-glyoxylate transaminase / serine-glyoxylate transaminase / serine-pyruvate transaminase: PAF18_02870.
D-Glycerate => 2-Phospho-D-glycerate. D-Glycerate + ATP <=> 2-Phospho-D-glycerate + ADP (R08572, EC 2.7.1.165). Catalysed by glycerate 2-kinase: PAF18_03275.
Acetyl phosphate <=> Acetyl-CoA. Acetyl-CoA + Orthophosphate <=> CoA + Acetyl phosphate (R00230, EC 2.3.1.8). Catalysed by phosphate acetyltransferase: pta (PAF18_17245).
Acetate => Acetyl-CoA. ATP + Acetate + CoA <=> AMP + Diphosphate + Acetyl-CoA (R00235, EC 6.2.1.1). Catalysed by acetyl-CoA synthetase: acs (PAF18_06810).
10-Formyltetrahydrofolate => 5,10-Methenyltetrahydrofolate. 5,10-Methenyltetrahydrofolate + H2O <=> 10-Formyltetrahydrofolate + H+ (R01655, EC 3.5.4.9). Catalysed by methylenetetrahydrofolate dehydrogenase (NADP+) / methenyltetrahydrofolate cyclohydrolase: folD (PAF18_15475).
5,10-Methenyltetrahydrofolate => 5,10-Methylenetetrahydrofolate. 5,10-Methylenetetrahydrofolate + NADP+ <=> 5,10-Methenyltetrahydrofolate + NADPH (R01220, EC 1.5.1.5). Catalysed by methylenetetrahydrofolate dehydrogenase (NADP+) / methenyltetrahydrofolate cyclohydrolase: folD.
5,10-Methylenetetrahydrofolate => 5-Methyltetrahydrofolate. 5-Methyltetrahydrofolate + NAD+ <=> 5,10-Methylenetetrahydrofolate + NADH + H+ (R07168, EC 1.5.1.54). Catalysed by methylenetetrahydrofolate reductase (NADH): metF (PAF18_15410).
2-Dehydro-3-deoxy-D-gluconate => 2-Dehydro-3-deoxy-6-phospho-D-gluconate. ATP + 2-Dehydro-3-deoxy-D-gluconate <=> ADP + 2-Dehydro-3-deoxy-6-phospho-D-gluconate (R01541, EC 2.7.1.45). Catalysed by 2-dehydro-3-deoxygluconokinase: PAF18_13770.
Citrate <=> Isocitrate (R01324, EC 4.2.1.3). Catalysed by aconitate hydratase A / 2-methylisocitrate dehydratase: acnA.
L-Serine => O-Acetyl-L-serine. L-Serine + Acetyl-CoA <=> O-Acetyl-L-serine + CoA (R00586, EC 2.3.1.30). Catalysed by serine O-acetyltransferase: cysE (PAF18_03635).
(Z)-But-2-ene-1,2,3-tricarboxylate <=> (2S,3R)-3-Hydroxybutane-1,2,3-tricarboxylate. (2S,3R)-3-Hydroxybutane-1,2,3-tricarboxylate <=> (Z)-But-2-ene-1,2,3-tricarboxylate + H2O (R04425, EC 4.2.1.99). Catalysed by aconitate hydratase A / 2-methylisocitrate dehydratase: acnA.
Pyruvate => Acetyl-CoA. Pyruvate + CoA + NAD+ <=> Acetyl-CoA + CO2 + NADH + H+ (R00209, EC 1.2.1.104). Catalysed by pyruvate dehydrogenase E1 component subunit alpha: pdhA (PAF18_03100); dihydrolipoyl dehydrogenase: lpdA; pyruvate dehydrogenase E2 component (dihydrolipoyllysine-residue acetyltransferase): PAF18_03090.
(S)-3-Hydroxybutanoyl-CoA <=> Acetoacetyl-CoA. (S)-3-Hydroxybutanoyl-CoA + NADP+ <=> Acetoacetyl-CoA + NADPH + H+ (R01976, EC 1.1.1.157). Catalysed by 3-hydroxybutyryl-CoA dehydrogenase: PAF18_08960.
2-Oxoglutarate => Succinyl-CoA. 2-Oxoglutarate + CoA + NAD+ <=> Succinyl-CoA + CO2 + NADH + H+ (R08549, EC 1.2.1.105). Catalysed by dihydrolipoyl dehydrogenase: lpdA; 2-oxoglutarate dehydrogenase E2 component (dihydrolipoamide succinyltransferase): odhB.
alpha-D-Glucose 6-phosphate <=> beta-D-Fructose 6-phosphate (R02740, EC 5.3.1.9). Catalysed by glucose-6-phosphate isomerase: pgi.
L-Serine => Ammonia + Pyruvate. L-Serine <=> Pyruvate + Ammonia (R00220, EC 4.3.1.19). Catalysed by threonine dehydratase: eutB (PAF18_11445), ilvA (PAF18_14730).
Formate => CO2. Formate + NAD+ <=> H+ + CO2 + NADH (R00519, EC 1.17.1.9). Catalysed by formate dehydrogenase major subunit: fdnG (PAF18_05615); formate dehydrogenase iron-sulfur subunit: fdxH (PAF18_05610).
D-Gluconic acid => 6-Phospho-D-gluconate. ATP + D-Gluconic acid <=> ADP + 6-Phospho-D-gluconate (R01737, EC 2.7.1.12). Catalysed by gluconokinase: PAF18_02285.
Formaldehyde => Formate. S-Formylglutathione + H2O <=> Formate + Glutathione (R00527, EC 3.1.2.12). Catalysed by S-formylglutathione hydrolase: fghA (PAF18_03235).

Other genes on the map
prpB (PAF18_10525): methylisocitrate lyase [K03417; EC 4.1.3.30]
prpB (PAF18_15720): methylisocitrate lyase [K03417; EC 4.1.3.30]

Modules complete in this genome
Cysteine biosynthesis, serine => cysteine (M00021)
Citrate cycle, first carbon oxidation, oxaloacetate => 2-oxoglutarate (M00010)
Citrate cycle, second carbon oxidation, 2-oxoglutarate => oxaloacetate (M00011)
Glyoxylate cycle (M00012)
Glycolysis, core module involving three-carbon compounds (M00002)
Pentose phosphate pathway (Pentose phosphate cycle) (M00004)
Pentose phosphate pathway, oxidative phase, glucose-6P => ribulose-5P (M00006)
Glycolysis (Embden-Meyerhof pathway), glucose => pyruvate (M00001)
Pentose phosphate pathway, non-oxidative phase, fructose-6P => ribose-5P (M00007)
Entner-Doudoroff pathway, glucose-6P => glyceraldehyde-3P + pyruvate (M00008)
Glycine cleavage system (M00621)
Methylcitrate cycle (M00982)
